28025.291 (emmamglass/ProbioticsAndWomensHealth): Propanoate metabolism
Organism: Bifidobacterium animalis
4 reactions and 5 genes.
The model file names no subsystems; reactions are grouped by the subsystem or pathway that their identifiers have in BiGG, VMH, KEGG or MetaCyc, so a group may be only a fragment of its pathway.
The model names genes by KEGG entries, such as bbb:BIF_00693. These are probably homologs, not this organism's own genes.

1. ATP:propanoate phosphotransferase (rxn28091_c), EC 2.7.2.1, 2.7.2.15
   Propionate + ATP ⇌ Propionyl phosphate + ADP  (cytosol)
   Genes: bbb:BIF_00693

2. PTAALT-RXN (rxn28107_c), EC 2.3.1.-, 2.3.1.222, 2.3.1.8
   Propionyl-CoA + Phosphate ⇌ CoA + Propionyl phosphate  (cytosol)
   Genes: bla:BLA_1484

3. 2-Hydroxybutyrate:NAD+ oxidoreductase (rxn00741_c), EC 1.1.1.27
   2-Hydroxybutyrate + NAD ⇌ NADH + H+ + 2-Oxobutyrate  (cytosol)
   Genes: bla:BLA_0305 or blc:Balac_1214

4. 2-Oxobutanoate formate lyase (rxn35425_c), EC 2.3.1.-, 2.3.1.54
   CoA + 2-Oxobutyrate ⇌ Formate + Propionyl-CoA  (cytosol)
   Genes: bla:BLA_0967